One subsystem of Path2Models BMID000000142680, a genome-scale metabolic model of Candidatus Kinetoplastibacterium blastocrithidii TCC012E: 17 reactions and 8 genes.
The model assigns no subsystems; reactions are grouped by the KEGG pathway of their KEGG reaction, so a group may be only a fragment of its pathway. Arrows are two-way because the pipeline did not curate directions.

reaction | equation | compartment | EC | gene rule | PMID
dihydrofolate:NAD+ oxidoreductase | H(+) + NADH(2-) + folate <-> dihydrofolate(2-) + NAD(+) | intracellular | 1.5.1.3 | BCUE_0311 | -
5,6,7,8-tetrahydrofolate:NAD+ oxidoreductase | H(+) + NADH(2-) + dihydrofolate(2-) <-> (6S)-5,6,7,8-tetrahydrofolate + NAD(+) | intracellular | 1.5.1.3 | BCUE_0311 | -
5,6,7,8-tetrahydrofolate:NAD+ oxidoreductase | 2 H(+) + 2 NADH(2-) + folate <-> (6S)-5,6,7,8-tetrahydrofolate + 2 NAD(+) | intracellular | 1.5.1.3 | BCUE_0311 | -
5,6,7,8-tetrahydrofolate:NADP+ oxidoreductase | H(+) + dihydrofolate(2-) + NADPH <-> NADP(+) + (6S)-5,6,7,8-tetrahydrofolate | intracellular | 1.5.1.3 | BCUE_0311 | -
dihydrofolate:NADP+ oxidoreductase | H(+) + NADPH + folate <-> dihydrofolate(2-) + NADP(+) | intracellular | 1.5.1.3 | BCUE_0311 | -
7,8-dihydropteroate:L-glutamate ligase (ADP-forming) | H(+) + dihydrofolate(2-) + ADP + phosphate <-> ATP + L-glutamate + 7,8-dihydropteroate | intracellular | 6.3.2.12, 6.3.2.17 | BCUE_0549 | -
2-amino-4-hydroxy-6-hydroxymethyl-7,8-dihydropteridine-diphosphate:4-aminobenzoate 2-amino-4-hydroxydihydropteridine-6-methenyltransferase | 2-Amino-4-hydroxy-6-hydroxymethyl-7,8-dihydropteridine diphosphate + 4-aminobenzoate <-> diphosphate(3-) + 7,8-dihydropteroate | intracellular | 2.5.1.15 | BCUE_0377 | -
2-amino-4-hydroxy-6-hydroxymethyl-7,8-dihydropteridine:4-aminobenzoate 2-amino-4-hydroxydihydropteridine-6-methenyltransferase | H2O + 7,8-dihydropteroate <-> 4-aminobenzoate + 2-amino-6-(hydroxymethyl)-7,8-dihydropteridin-4-ol | intracellular | 2.5.1.15 | BCUE_0377 | -
ATP:2-amino-4-hydroxy-6-hydroxymethyl-7,8-dihydropteridine 6'-pyrophosphotransferase | H(+) + 2-Amino-4-hydroxy-6-hydroxymethyl-7,8-dihydropteridine diphosphate + AMP <-> ATP + 2-amino-6-(hydroxymethyl)-7,8-dihydropteridin-4-ol | intracellular | 2.7.6.3 | BCUE_0856 | -
2-amino-4-hydroxy-6-(D-erythro-1,2,3-trihydroxypropyl)-7,8-dihydropteridine glycolaldehyde-lyase | 7,8-dihydroneopterin <-> glycolaldehyde + 2-amino-6-(hydroxymethyl)-7,8-dihydropteridin-4-ol | intracellular | 4.1.2.25 | BCUE_0260 | -
Tetrahydrofolyl-[Glu](n):L-glutamate gamma-ligase (ADP-forming) | Tetrahydrofolyl-[Glu](n) + ATP + L-glutamate <-> Tetrahydrofolyl-[Glu](n) + ADP + phosphate | intracellular | 6.3.2.17 | BCUE_0549 | -
Tetrahydrofolate:L-glutamate gamma-ligase (ADP-forming) | ATP + (6S)-5,6,7,8-tetrahydrofolate + L-glutamate <-> a tetrahydrofolate-glutamate + ADP + phosphate | intracellular | 6.3.2.17 | BCUE_0549 | -
5,6,7,8-tetrahydrofolate:NADP+ oxidoreductase | 2 H(+) + 2 NADPH + folate <-> 2 NADP(+) + (6S)-5,6,7,8-tetrahydrofolate | intracellular | 1.5.1.3 | BCUE_0311 | -
7-aminomethyl-7-carbaguanine:NADP+ oxidoreductase | 3 H(+) + 7-cyano-7-deazaguanine + 2 NADPH <-> 7-ammoniomethyl-7-deazaguanine + 2 NADP(+) | intracellular | 1.7.1.13 | BCUE_0415 | -
7-carboxy-7-carbaguanine:ammonia ligase (ADP-forming) | H(+) + H2O + 7-cyano-7-deazaguanine + ADP + phosphate <-> NH4(+) + ATP + 7-carboxy-7-deazaguanine | intracellular | 6.3.4.20 | BCUE_0297 | -
2-amino-4-hydroxy-6-(erythro-1,2,3-trihydroxypropyl) dihydropteridine triphosphate lyase | H(+) + triphosphate(4-) + 6-pyruvoyl-5,6,7,8-tetrahydropterin <-> H(+) + 7,8-dihydroneopterin 3'-triphosphate(4-) | intracellular | 4.2.3.12 | BCUE_0493 | -
7,8-dihydroneopterin 3'-triphosphate acetaldehyde-lyase (6-carboxy-5,6,7,8-tetrahydropterin and triphosphate-forming) | H(+) + H2O + 7,8-dihydroneopterin 3'-triphosphate(4-) <-> 2 H(+) + 6-carboxy-5,6,7,8-tetrahydropterin + triphosphate(4-) + acetaldehyde | intracellular | 4.1.2.50 | BCUE_0493 | -

Subsystem: Folate biosynthesis